blankName (saracardoso/Metabolic_Models): Transport reactions (part 16 of 20)
Organism: Homo sapiens
4034 reactions and 586 genes.

reaction | equation | compartment | EC | gene rule | PMID
MAR11230: Transport of 1-Timnodnoyl-Cholesterol, Cholesterol-Ester (20:5, Delta 5, 8, 11, 14, 17) | 1-Timnodnoyl-Cholesterol, Cholesterol-Ester (20:5, Delta 5,8,11,14,17) [extracellular] → 1-Timnodnoyl-Cholesterol, Cholesterol-Ester (20:5, Delta 5,8,11,14,17) [cytosol] | several | - | - | - Closed in the default model.
MAR11285: Intracellular Transport of 1-Timnodnoyl-Cholesterol, Cholesterol-Ester (20:5, Delta 5, 8, 11, 14, 17) | 1-Timnodnoyl-Cholesterol, Cholesterol-Ester (20:5, Delta 5,8,11,14,17) [cytosol] → 1-Timnodnoyl-Cholesterol, Cholesterol-Ester (20:5, Delta 5,8,11,14,17) [lysosome] | several | - | - | - Closed in the default model.
MAR11231: Transport of Cholesteryl Arachidonate, Cholesterol-Ester (20:4, Delta 5, 8, 11, 14) | Cholesteryl Arachidonate, Cholesterol-Ester (20:4, Delta 5,8,11,14) [extracellular] → Cholesteryl Arachidonate, Cholesterol-Ester (20:4, Delta 5,8,11,14) [cytosol] | several | - | - | - Closed in the default model.
MAR11286: Intracellular Transport of Cholesteryl Arachidonate, Cholesterol-Ester (20:4, Delta 5, 8, 11, 14) | Cholesteryl Arachidonate, Cholesterol-Ester (20:4, Delta 5,8,11,14) [cytosol] → Cholesteryl Arachidonate, Cholesterol-Ester (20:4, Delta 5,8,11,14) [lysosome] | several | - | - | - Closed in the default model.
MAR11232: Transport of Cholesteryl Docosahexanoate, Cholesterol-Ester (22:6, Delta 4, 7, 10, 13, 16, 19) | Cholesteryl Docosahexanoate, Cholesterol-Ester (22:6, Delta 4,7,10,13,16,19) [extracellular] → Cholesteryl Docosahexanoate, Cholesterol-Ester (22:6, Delta 4,7,10,13,16,19) [cytosol] | several | - | - | - Closed in the default model.
MAR11287: Intracellular Transport of Cholesteryl Docosahexanoate, Cholesterol-Ester (22:6, Delta 4, 7, 10, 13, 16, 19) | Cholesteryl Docosahexanoate, Cholesterol-Ester (22:6, Delta 4,7,10,13,16,19) [cytosol] → Cholesteryl Docosahexanoate, Cholesterol-Ester (22:6, Delta 4,7,10,13,16,19) [lysosome] | several | - | - | - Closed in the default model.
MAR11237: Transport of 3-Hydroxy Butyryl Carnitine | 3-Hydroxy Butyryl Carnitine [extracellular] ⇌ 3-Hydroxy Butyryl Carnitine [cytosol] | several | - | - | -
MAR11238: Transport of 3-Hydroxydodecanoylcarnitine | 3-Hydroxydodecanoylcarnitine [extracellular] ⇌ 3-Hydroxydodecanoylcarnitine [cytosol] | several | - | - | -
MAR11239: Transport of 3-Hydroxydecanoylcarnitine | 3-Hydroxydecanoylcarnitine [extracellular] ⇌ 3-Hydroxydecanoylcarnitine [cytosol] | several | - | - | -
MAR11240: Transport of 3-Hydroxyhexadecenoylcarnitine | 3-Hydroxyhexadecenoylcarnitine [extracellular] ⇌ 3-Hydroxyhexadecenoylcarnitine [cytosol] | several | - | - | -
MAR11241: Transport of 3-Hydroxyhexadecanoylcarnitine | 3-Hydroxyhexadecanoylcarnitine [extracellular] ⇌ 3-Hydroxyhexadecanoylcarnitine [cytosol] | several | - | - | -
MAR11242: Transport of 3-Hydroxy-Isovaleryl Carnitine | 3-Hydroxy-Isovaleryl Carnitine [extracellular] ⇌ 3-Hydroxy-Isovaleryl Carnitine [cytosol] | several | - | - | -
MAR11243: Transport of 3-Hydroxyoctadecadienoylcarnitine | 3-Hydroxyoctadecadienoylcarnitine [extracellular] ⇌ 3-Hydroxyoctadecadienoylcarnitine [cytosol] | several | - | - | -
MAR11244: Transport of 3-Hydroxyoctadecanoyl Carnitine | 3-Hydroxyoctadecanoyl Carnitine [extracellular] ⇌ 3-Hydroxyoctadecanoyl Carnitine [cytosol] | several | - | - | -
MAR11245: Transport of 3-Hydroxy-Octadecenoyl Carnitine | 3-Hydroxy-Octadecenoyl Carnitine [extracellular] → 3-Hydroxy-Octadecenoyl Carnitine [cytosol] | several | - | - | - Closed in the default model.
MAR11246: Transport of 3-Hydroxy-Tetradecanoyl Carnitine | 3-Hydroxy-Tetradecanoyl Carnitine [extracellular] ⇌ 3-Hydroxy-Tetradecanoyl Carnitine [cytosol] | several | - | - | -
MAR11247: Transport of 3-Hydroxy Tetradecenoyl-7-Carnitine | 3-Hydroxy Tetradecenoyl-7-Carnitine [extracellular] ⇌ 3-Hydroxy Tetradecenoyl-7-Carnitine [cytosol] | several | - | - | -
MAR11248: Transport of 3-Hydroxy Trans7, 10-Hexadecadienoyl Carnitine | 3-Hydroxy Trans7,10-Hexadecadienoyl Carnitine [extracellular] → 3-Hydroxy Trans7,10-Hexadecadienoyl Carnitine [cytosol] | several | - | - | - Closed in the default model.
MAR11249: Transport of 3-Hydroxy Trans5, 8Tetradecadienoyl Carnitine | 3-Hydroxy Trans5,8Tetradecadienoyl Carnitine [extracellular] ⇌ 3-Hydroxy Trans5,8Tetradecadienoyl Carnitine [cytosol] | several | - | - | -
MAR11251: Transport of Decenoyl Carnitine | Decenoyl Carnitine [extracellular] → Decenoyl Carnitine [cytosol] | several | - | - | - Closed in the default model.
MAR11252: Transport of Decanoyl Carnitine | Decanoyl Carnitine [extracellular] ⇌ Decanoyl Carnitine [cytosol] | several | - | - | -
MAR11253: Transport of Sebacoyl Carnitine | Sebacoyl Carnitine [extracellular] ⇌ Sebacoyl Carnitine [cytosol] | several | - | - | -
MAR11254: Transport of Dodecanedioyl Carnitine | Dodecanedioyl Carnitine [extracellular] ⇌ Dodecanedioyl Carnitine [cytosol] | several | - | - | -
MAR11255: Transport of Hexadecanedioic Acid Mono-L-Carnitine Ester | Hexadecanedioic Acid Mono-L-Carnitine Ester [extracellular] ⇌ Hexadecanedioic Acid Mono-L-Carnitine Ester [cytosol] | several | - | - | -
MAR11256: Transport of Malonyl Carnitine | Malonyl Carnitine [extracellular] → Malonyl Carnitine [cytosol] | several | - | - | - Closed in the default model.
MAR11258: Transport of Succinyl Carnitine | Succinyl Carnitine [extracellular] → Succinyl Carnitine [cytosol] | several | - | - | - Closed in the default model.
MAR11259: Transport of Tiglyl Carnitine | Tiglyl Carnitine [extracellular] ⇌ Tiglyl Carnitine [cytosol] | several | - | - | -
MAR11260: Transport of Glutaryl Carnitine | Glutaryl Carnitine [extracellular] ⇌ Glutaryl Carnitine [cytosol] | several | - | - | -
MAR11262: Transport of Adipoyl Carnitine | Adipoyl Carnitine [extracellular] ⇌ Adipoyl Carnitine [cytosol] | several | - | - | -
MAR11263: Transport of Octenoyl Carnitine | Octenoyl Carnitine [extracellular] → Octenoyl Carnitine [cytosol] | several | - | - | - Closed in the default model.
MAR11264: Transport of Octanoyl Carnitine | L-octanoylcarnitine [extracellular] ⇌ L-octanoylcarnitine [cytosol] | several | - | - | -
MAR11265: Transport of Suberyl Carnitine | Suberyl Carnitine [extracellular] ⇌ Suberyl Carnitine [cytosol] | several | - | - | -
MAR11266: Transport of Lauroyl Carnitine | Lauroyl Carnitine [extracellular] → Lauroyl Carnitine [cytosol] | several | - | - | - Closed in the default model.
MAR11267: Transport of Dodecenoyl Carnitine | Dodecenoyl Carnitine [extracellular] → Dodecenoyl Carnitine [cytosol] | several | - | - | - Closed in the default model.
MAR11268: Transport of Decadienoyl Carnitine | Decadienoyl Carnitine [extracellular] → Decadienoyl Carnitine [cytosol] | several | - | - | - Closed in the default model.
MAR11271: Transport of Isovaleryl Carnitine | Isovaleryl Carnitine [extracellular] ⇌ Isovaleryl Carnitine [cytosol] | several | - | - | -
MAR11278: Transport of Tetradecadienoyl Carnitine | Tetradecadienoyl Carnitine [extracellular] → Tetradecadienoyl Carnitine [cytosol] | several | - | - | - Closed in the default model.
MAR11279: Transport of Tetradecenoyl Carnitine | Tetradecenoyl Carnitine [extracellular] → Tetradecenoyl Carnitine [cytosol] | several | - | - | - Closed in the default model.
MAR11288: Intracellular Transport for Benzoyl-Glycine | hippurate [mitochondria] → hippurate [cytosol] | several | - | - | - Closed in the default model.
MAR09930: Transport of Hippurate (Benzoylglycine), Extracellular | hippurate [cytosol] ⇌ hippurate [extracellular] | several | - | - | -
MAR11289: Transport of Phenylacetylglycine, Mitochondrial | phenylacetylglycine [mitochondria] → phenylacetylglycine [cytosol] | several | - | - | - Closed in the default model.
MAR08798: Transport of phenylacetylglycine | phenylacetylglycine [cytosol] → phenylacetylglycine [extracellular] | several | - | - | 19072164 Closed in the default model.
MAR11290: Transport of Hexanoate (N-C6:0), Mitochondrial | Hexanoate (N-C6:0) [mitochondria] → Hexanoate (N-C6:0) [cytosol] | several | - | - | - Closed in the default model.
MAR11292: Transport of Hexanoate (N-C6:0), Extracellular | Hexanoate (N-C6:0) [cytosol] → Hexanoate (N-C6:0) [extracellular] | several | - | - | - Closed in the default model.
MAR11291: Transport of Hexanoate (N-C6:0), Peroxisome | Hexanoate (N-C6:0) [peroxisome] → Hexanoate (N-C6:0) [cytosol] | several | - | - | - Closed in the default model.
MAR11296: Intracellular Transport of Pacald | phenylacetaldehyde [cytosol] → phenylacetaldehyde [mitochondria] | several | - | - | - Closed in the default model.
MAR11300: Transport of Homocystine | L-Homocystine [cytosol] ⇌ L-Homocystine [extracellular] | several | - | - | -
MAR11306: 3-Methoxytyramine Secretion via Secretory Vesicle (ATP Driven) | 3 3-methoxytyramine [cytosol] + 2 ATP [cytosol] + 2 H2O [cytosol] → 2 ADP [cytosol] + 2 H+ [cytosol] + 2 Pi [cytosol] + 3 3-methoxytyramine [extracellular] | several | - | - | 21749716
MAR11313: Homocysteine Transport, Extracellular | homocysteine [extracellular] ⇌ homocysteine [cytosol] | several | - | - | 21749716
MAR11318: Proton Diffusion | H+ [extracellular] → H+ [cytosol] | several | - | - | 21749716 Closed in the default model.
MAR11319: Thiamine Monophosphate Transport (Passive - Red Blood Cell) | thiamin-P [extracellular] → thiamin-P [cytosol] | several | - | - | 21749716 Closed in the default model.
MAR11324: Core4 (Mucin O-Glycan) Export | core 4 [Golgi apparatus] → core 4 [extracellular] | several | - | - | 25901891 Closed in the default model.
MAR11325: Core5 (Mucin O-Glycan) Export | core 5 [Golgi apparatus] → core 5 [extracellular] | several | - | - | 25901891 Closed in the default model.
MAR11326: Core7 (Mucin O-Glycan) Export | core 7 [Golgi apparatus] → core 7 [extracellular] | several | - | - | 25901891 Closed in the default model.
MAR11327: Core8 (Mucin O-Glycan) Export | core 8 [Golgi apparatus] → core 8 [extracellular] | several | - | - | 25901891 Closed in the default model.
MAR11328: Dst_Antigen (Mucin O-Glycan) Export | disialyl-T antigen [Golgi apparatus] → disialyl-T antigen [extracellular] | several | - | - | 25901891
MAR11334: De-Fuc Form of Pa6 (W/O Peptide Linkage) Transport, Lysosome to Extracellular | de-Fuc form of PA6 (wo peptide linkage) [extracellular] → de-Fuc form of PA6 (wo peptide linkage) [cytosol] | several | - | - | 25901891 Closed in the default model.
MAR11335: Stn_Antigen (Mucin O-Glycan) Export | sialyl-Tn antigen [Golgi apparatus] → sialyl-Tn antigen [extracellular] | several | - | - | 25901891
MAR11354: Transport of F1Alpha, Lysosomal | F1alpha [extracellular] ⇌ F1alpha [lysosome] | several | 6.2.1.2 | - | -
MAR11355: Transport of F1Alpha, Golgi Apparatus | F1alpha [extracellular] ⇌ F1alpha [Golgi apparatus] | several | - | - | -
MAR08259 | F1alpha [Golgi apparatus] → F1alpha [lysosome] | several | - | - | - Closed in the default model.
MAR11356: Transport of gncore  1, Golgi Apparatus | glcnac-alpha-1,4-core 1 [Golgi apparatus] → glcnac-alpha-1,4-core 1 [cytosol] | several | - | - | - Closed in the default model.
MAR11298: Extracellular Transport of gncore  1 | glcnac-alpha-1,4-core 1 [cytosol] → glcnac-alpha-1,4-core 1 [extracellular] | several | - | - | - Closed in the default model.
MAR11357: Transport of 3-(4-Hydroxyphenyl)Lactate, Mitochondrial | 4-hydroxyphenyllactate [cytosol] + H+ [cytosol] ⇌ H+ [mitochondria] + 4-hydroxyphenyllactate [mitochondria] | several | - | - | -
MAR11358: Transport of 3-Hydroxy-Isobutyrate, Mitochondrial | 3-hydroxyisobutyrate [mitochondria] → 3-hydroxyisobutyrate [cytosol] | several | - | - | -
MAR09969: Transport of 3-Hydroxy-2-Methylpropanoate, Diffusion | 3-hydroxyisobutyrate [cytosol] ⇌ 3-hydroxyisobutyrate [extracellular] | several | 3.1.1.4 | - | -
MAR11359: Transport of 3-Hydroxypropionate, Mitochondrial | hydracrylate [cytosol] ⇌ hydracrylate [mitochondria] | several | - | - | -
MAR11360: Transport of N-Acetyl-L-Glutamate, Mitochondrial | N-acetyl-L-glutamate [cytosol] ⇌ N-acetyl-L-glutamate [mitochondria] | several | 6.2.1.2 | - | -
MAR11362: Transport of L-Homoserine, Mitochondrial | homoserine [mitochondria] → homoserine [cytosol] | several | - | - | - Closed in the default model.
MAR11363: Transport of Phosphatidyl Glycerol Phosphate, Mitochondrial | PGP-CL pool [mitochondria] → PGP-CL pool [cytosol] | several | 6.2.1.2 | - | - Closed in the default model.
MAR11364: Transport of O-Methylhippurate, Extracellular | O-methylhippurate [cytosol] ⇌ O-methylhippurate [extracellular] | several | - | - | 4436409
MAR11366: Transport of Prostaglandin E2, Endoplasmatic Reticulum | prostaglandin E2 [endoplasmic reticulum] → prostaglandin E2 [cytosol] | several | 6.2.1.2 | - | - Closed in the default model.
MAR11367: Transport of Prostaglandin E2, Mitochondrial | prostaglandin E2 [mitochondria] → prostaglandin E2 [cytosol] | several | - | - | - Closed in the default model.
MAR11370: Transport of 5Alpha-Cholest-7-En-3Beta-Ol, Endoplasmatic Reticulum | lathosterol [cytosol] ⇌ lathosterol [endoplasmic reticulum] | several | - | - | -
MAR11371: Transport of Phosphatidylglycerol, Endoplasmatic Reticulum | PG-CL pool [mitochondria] → PG-CL pool [cytosol] | several | - | - | - Closed in the default model.
MAR01607: Phosphatidylglycerol Transport | PG-CL pool [extracellular] ⇌ PG-CL pool [cytosol] | several | 3.1.3.18 | - | 2164460, 6290284
MAR09897: Phosphatidylglycerol Transport by ABCa3 | ATP [cytosol] + H2O [cytosol] + PG-CL pool [cytosol] → ADP [cytosol] + H+ [cytosol] + Pi [cytosol] + PG-CL pool [extracellular] | several | - | ABCA3 | - Closed in the default model.
MAR11372: Transport of Phosphorylase-Limit Dextrin | glycogenin G4G4 [cytosol] ⇌ glycogenin G4G4 [extracellular] | several | - | - | -
MAR11374: Transport of 3Alpha, 7Alpha-Dihydroxy-5Beta-Cholestanate, Active Transport | 3alpha,7alpha-dihydroxy-5beta-cholestanate [cytosol] + ATP [cytosol] + H2O [cytosol] → ADP [cytosol] + H+ [cytosol] + Pi [cytosol] + 3alpha,7alpha-dihydroxy-5beta-cholestanate [extracellular] | several | - | ABCB11 or ABCC3 or ABCC11 | 19498215 Closed in the default model.
MAR11375: Transport of 3Alpha, 7Alpha-Dihydroxy-5Beta-Cholestanate, Sodium Symport | 3alpha,7alpha-dihydroxy-5beta-cholestanate [cytosol] + Na+ [cytosol] ⇌ Na+ [extracellular] + 3alpha,7alpha-dihydroxy-5beta-cholestanate [extracellular] | several | - | SLC10A1 | 19498215
MAR11377: Transport of 3Alpha, 7Alpha, 12Alpha-Trihydroxy-5Beta-Cholestanoate, Active Transport | 3alpha,7alpha,12alpha-trihydroxy-5beta-cholestanate [cytosol] + ATP [cytosol] + H2O [cytosol] → ADP [cytosol] + H+ [cytosol] + Pi [cytosol] + 3alpha,7alpha,12alpha-trihydroxy-5beta-cholestanate [extracellular] | several | - | ABCB11 or ABCC3 or ABCC11 | 19498215 Closed in the default model.
MAR11378: Transport of 3Alpha, 7Alpha, 12Alpha-Trihydroxy-5Beta-Cholestanoate, Sodium Symport | 3alpha,7alpha,12alpha-trihydroxy-5beta-cholestanate [cytosol] + Na+ [cytosol] ⇌ Na+ [extracellular] + 3alpha,7alpha,12alpha-trihydroxy-5beta-cholestanate [extracellular] | several | - | SLC10A1 | 19498215
MAR11380: Transport of 5Beta-Cholestane-3Alpha, 7Alpha, 26-Triol, Active Transport | 5beta-cholestane-3alpha,7alpha,26-triol [cytosol] + ATP [cytosol] + H2O [cytosol] → ADP [cytosol] + H+ [cytosol] + Pi [cytosol] + 5beta-cholestane-3alpha,7alpha,26-triol [extracellular] | several | - | ABCB11 or ABCC3 or ABCC11 | 19498215 Closed in the default model.
MAR11381: Transport of 5Beta-Cholestane-3Alpha, 7Alpha, 26-Triol, Sodium Symport | 5beta-cholestane-3alpha,7alpha,26-triol [cytosol] + Na+ [cytosol] → Na+ [extracellular] + 5beta-cholestane-3alpha,7alpha,26-triol [extracellular] | several | - | SLC10A1 | 19498215 Closed in the default model.
MAR11388: Transport of 7-Ketolithocholate, Active Transport | ATP [cytosol] + H2O [cytosol] + 7-Ketolithocholate [cytosol] → ADP [cytosol] + H+ [cytosol] + Pi [cytosol] + 7-Ketolithocholate [extracellular] | several | - | ABCB11 or ABCC3 or ABCC11 | 19498215 Closed in the default model.
MAR11389: Transport of 7-Ketolithocholate, Sodium Symport | Na+ [cytosol] + 7-Ketolithocholate [cytosol] → Na+ [extracellular] + 7-Ketolithocholate [extracellular] | several | - | SLC10A1 | 19498215 Closed in the default model.
MAR11412: Transport of Glycylleucine by the Apical Pept1 Amino Acid Transporters | H+ [extracellular] + Glycylleucine [extracellular] → H+ [cytosol] + Glycylleucine [cytosol] | several | - | SLC15A1 | 7858848, 14965252, 14977407, 10330047
MAR11442: Transport of Phenylpyruvate via Proton Symport | H+ [extracellular] + phenylpyruvate [extracellular] ⇌ H+ [cytosol] + phenylpyruvate [cytosol] | several | - | SLC16A7 or SLC16A3 or SLC16A1 | 4418160
MAR11443: Transport of Phenylpyruvate via Proton Symport, Mitochondrial | H+ [mitochondria] + phenylpyruvate [mitochondria] ⇌ H+ [cytosol] + phenylpyruvate [cytosol] | several | - | MPC1 and MPC2 | 22883228, 25748677
MAR11445: Transport 3-Methoxy-4-Hydroxymandelate, Extracellular | vanillylmandelate [cytosol] → vanillylmandelate [extracellular] | several | - | - | 15317907
MAR11447: Transport of Glyoxylate, Extracellular | glyoxalate [cytosol] → glyoxalate [extracellular] | several | - | - | 17055076, 23966945
MAR11449: 2-Methylbutyrylglycine Transport, Mitochondrial | 2-methylbutyrylglycine [mitochondria] → 2-methylbutyrylglycine [cytosol] | several | - | - | - Closed in the default model.
MAR11452: 3-Methyl-Crotonyl-Glycine Transport, Mitochondrial | 3-methylcrotonoylglycine [mitochondria] → 3-methylcrotonoylglycine [cytosol] | several | - | - | - Closed in the default model.
MAR11455: Isovalerylglycine Transport, Mitochondrial | isovalerylglycine [mitochondria] → isovalerylglycine [cytosol] | several | - | - | -
MAR11459: Transport of N-Acetyl-Tyrosine into Cytosol | N-Acetyl-Tyrosine [mitochondria] → N-Acetyl-Tyrosine [cytosol] | several | - | - | 7705801, 2507878, 11005799 Closed in the default model.
MAR11460: Secretion of N-Acetyl-Tyrosine | N-Acetyl-Tyrosine [cytosol] → N-Acetyl-Tyrosine [extracellular] | several | - | - | 7705801, 2507878, 11005799 Closed in the default model.
MAR11465: Transport of Succinylacetone | Succinylacetone [cytosol] → Succinylacetone [extracellular] | several | - | - | -
MAR11471: Transport of Acetyl-Vanilalanine | N-Acetylvanilalanine [mitochondria] → N-Acetylvanilalanine [cytosol] | several | - | - | - Closed in the default model.
MAR11472: Secretion of Acetyl-Vanilalanine | N-Acetylvanilalanine [cytosol] → N-Acetylvanilalanine [extracellular] | several | - | - | - Closed in the default model.
MAR11473: Secretion of Vanil-Lactate | Vanil-Lactate [cytosol] → Vanil-Lactate [extracellular] | several | - | - | - Closed in the default model.
MAR11477: Transport of 2-Hydroxy-3-Methyl-Valerate | 2-Hydroxy-3-Methyl-Valerate [cytosol] → 2-Hydroxy-3-Methyl-Valerate [extracellular] | several | - | - | - Closed in the default model.
MAR11480: Transport of 2-Hydroxy-Isovalerate | 2-Hydroxy-Isovalerate [cytosol] ⇌ 2-Hydroxy-Isovalerate [extracellular] | several | - | - | -
MAR11483: Transport of 2-Methyl-3-Hydroxy-Butyrate, Mitochondrial | 2-Methyl-3-Hydroxy-Butyrate [mitochondria] → 2-Methyl-3-Hydroxy-Butyrate [cytosol] | several | - | - | - Closed in the default model.
MAR11484: Transport of 2-Methyl-3-Hydroxy-Butyrate, Extracellular | 2-Methyl-3-Hydroxy-Butyrate [cytosol] → 2-Methyl-3-Hydroxy-Butyrate [extracellular] | several | - | - | - Closed in the default model.
MAR11488: Transport of 2-Methyl-3-Oxo-Valerate, Mitochondrial | 2-Methyl-3-Oxo-Valerate [mitochondria] → 2-Methyl-3-Oxo-Valerate [cytosol] | several | - | - | -
MAR11490: Transport of 2-Methyl-3-Hydroxy-Valerate | 2-Methyl-3-Hydroxy-Valerate [cytosol] → 2-Methyl-3-Hydroxy-Valerate [extracellular] | several | - | - | -
MAR11493: Transport of 3-Hydroxy-3-Methyl-Glutarate | 3-Hydroxy-3-Methyl-Glutarate [cytosol] → 3-Hydroxy-3-Methyl-Glutarate [extracellular] | several | - | - | -
MAR11496: Transport of 3-Methyl-Glutaconate, Mitochondrial | 3-Methyl-Glutaconate [mitochondria] → 3-Methyl-Glutaconate [cytosol] | several | - | - | - Closed in the default model.
MAR11497: Transport of 3-Methyl-Glutaconate, Extracellular | 3-Methyl-Glutaconate [cytosol] → 3-Methyl-Glutaconate [extracellular] | several | - | - | - Closed in the default model.
MAR11500: Transport of 3-Methyl-Glutarate | 3-Methyl-Glutarate [cytosol] → 3-Methyl-Glutarate [extracellular] | several | - | - | - Closed in the default model.
MAR11503: Transport of Propionyl-Glycine, Mitochondrial | Propionyl-Glycine [mitochondria] → Propionyl-Glycine [cytosol] | several | - | - | - Closed in the default model.
MAR11504: Transport of Propionyl-Glycine, Extracellular | Propionyl-Glycine [cytosol] → Propionyl-Glycine [extracellular] | several | - | - | - Closed in the default model.
MAR11507: Transport of Mevalonate-Lactone | Mevalonate-Lactone [cytosol] → Mevalonate-Lactone [extracellular] | several | - | - | 11522061 Closed in the default model.
MAR11510: Transport of Tiglylglycine, Mitochondrial | Tiglyl Glycine [mitochondria] → Tiglyl Glycine [cytosol] | several | - | - | - Closed in the default model.
MAR11511: Transport of Tiglylglycine, Extracellular | Tiglyl Glycine [cytosol] → Tiglyl Glycine [extracellular] | several | - | - | - Closed in the default model.
MAR11516: Transport of 3-Hydroxy-Glutarate, Mitochondrial | 3-Hydroxy-Glutarate [mitochondria] → 3-Hydroxy-Glutarate [cytosol] | several | - | - | 16573641, 18348873, 16111821
MAR11517: Transport of 3-Hydroxy-Glutarate, Extracellular | 3-Hydroxy-Glutarate [cytosol] → 3-Hydroxy-Glutarate [extracellular] | several | - | - | 16573641, 18348873, 16111821 Closed in the default model.
MAR11522: Transport of Glutaconate, Mitochondrial | Glutaconate [mitochondria] → Glutaconate [cytosol] | several | - | - | 15922108 Closed in the default model.
MAR11523: Transport of Glutaconate, Extracellular | Glutaconate [cytosol] → Glutaconate [extracellular] | several | - | - | 15922108 Closed in the default model.
MAR11526: Transport of 3-Hydroxy-Isovalerate, Mitochondrial | 3-Hydroxyisovaleric Acid [mitochondria] → 3-Hydroxyisovaleric Acid [cytosol] | several | - | - | 4684367, 7116632 Closed in the default model.
MAR11527: Transport of 3-Hydroxy-Isovalerate, Extracellular | 3-Hydroxyisovaleric Acid [cytosol] → 3-Hydroxyisovaleric Acid [extracellular] | several | - | - | 4684367, 7116632 Closed in the default model.
MAR11531: Transport of 3-Hydroxy-Adipate, Peroxisomal | 3-Hydroxy-Adipate [peroxisome] → 3-Hydroxy-Adipate [cytosol] | several | - | - | 2739576
MAR11532: Transport of 3-Hydroxy-Adipate, Extracellular | 3-Hydroxy-Adipate [cytosol] → 3-Hydroxy-Adipate [extracellular] | several | - | - | 2739576
MAR11536: Transportof 3-Hydroxy-Sebacic Acid, Peroxisomal | 3-Hydroxy-Sebacic Acid [peroxisome] → 3-Hydroxy-Sebacic Acid [cytosol] | several | - | - | 8295400, 14708889, 1444166
MAR11537: Transport of 3-Hydroxy-Sebacic Acid, Extracellular | 3-Hydroxy-Sebacic Acid [cytosol] → 3-Hydroxy-Sebacic Acid [extracellular] | several | 2.3.1.1 | - | 8295400, 14708889, 1444166
MAR11541: Transport of 3-Hydoxy-Suberic Acid, Peroxisomal | 3-Hydoxy-Suberic Acid [peroxisome] → 3-Hydoxy-Suberic Acid [cytosol] | several | - | - | 2001377
MAR11542: Transport of 3-Hydoxy-Suberic Acid, Extracellular | 3-Hydoxy-Suberic Acid [cytosol] → 3-Hydoxy-Suberic Acid [extracellular] | several | - | - | 2001377
MAR11546: Transport of 5-Hydroxy-Hexanoate, Extracellular | 5-Hydroxyhexanoic Acid [cytosol] → 5-Hydroxyhexanoic Acid [extracellular] | several | 2.6.1.2 | - | 8371066 Closed in the default model.
MAR11549: Transport of 7-Hydroxy-Octanoate, Extracellular | 7-Hydroxy-Octanoate [cytosol] → 7-Hydroxy-Octanoate [extracellular] | several | - | - | 8799296, 2094705 Closed in the default model.
MAR11553: Transport of Ethylmalonic Acid | Ethylmalonic Acid [cytosol] → Ethylmalonic Acid [extracellular] | several | - | - | 500826, 8283379, 22133302, 8725270 Closed in the default model.
MAR11556: Transport of Hexanoyl-Glycine | Hexanoyl-Glycine [cytosol] → Hexanoyl-Glycine [extracellular] | several | - | - | 500826, 8283379, 22133302, 8725270 Closed in the default model.
MAR11560: Transport of Methyl-Succinate | Methyl-Succinate [cytosol] → Methyl-Succinate [extracellular] | several | - | - | 8799296, 2094705 Closed in the default model.
MAR11563: Transport of Suberyl-Glycine | Suberyl-Glycine [cytosol] → Suberyl-Glycine [extracellular] | several | - | - | 2775902, 947635 Closed in the default model.
MAR11566: Transport of 4-Hydroxy-Butyrate, Mitochondrial | 4-Hydroxy-Butyrate [mitochondria] → 4-Hydroxy-Butyrate [cytosol] | several | - | - | 9553943, 3126356
MAR11567: Transport of 4-Hydroxy-Butyrate, Extracellular | 4-Hydroxy-Butyrate [cytosol] → 4-Hydroxy-Butyrate [extracellular] | several | - | - | 9553943, 3126356
MAR11572: 1-Alkyl 2-Acylglycerol 3-Phosphocholine Transport | 1-alkyl-2-lysoglycerol-3-phosphocholine [cytosol] + ATP [cytosol] + H2O [cytosol] → 1-alkyl-2-lysoglycerol-3-phosphocholine [extracellular] + ADP [cytosol] + H+ [cytosol] + Pi [cytosol] | several | 3.6.3.44, 3.6.3.1 | ABCB4 or ATP8B1 or ATP8B2 or ABCA1 or ATP10A | 9070263, 11355874, 25947375 Closed in the default model.
MAR11582: Transport of 1-Alkyl 2-Acteylglycerol 3-Phosphocholine | 2-acetyl-1-alkyl-sn-glycero-3-phosphocholine [cytosol] + ATP [cytosol] + H2O [cytosol] → 2-acetyl-1-alkyl-sn-glycero-3-phosphocholine [extracellular] + ADP [cytosol] + H+ [cytosol] + Pi [cytosol] | several | 3.6.3.44, 3.6.3.1 | ABCB4 or ATP8B1 or ATP8B2 or ABCA1 or ATP10A | 9070263, 11355874, 25947375 Closed in the default model.
MAR11629: Transport of Sphingomyeline | SM pool [cytosol] → SM pool [extracellular] | several | - | - | - Closed in the default model.
MAR11648: Extracellular Transport of Digalactosylceramidesulfate, Active Transport | ATP [cytosol] + digalactosylceramidesulfate [cytosol] + H2O [cytosol] → ADP [cytosol] + digalactosylceramidesulfate [extracellular] + H+ [cytosol] + Pi [cytosol] | several | 3.6.3.44 | ABCB1 or ABCC1 | - Closed in the default model.
MAR11695: Extracellular Transport of Sphingomyeline, Active Transport | ATP [cytosol] + H2O [cytosol] + SM pool [cytosol] → ADP [cytosol] + H+ [cytosol] + Pi [cytosol] + SM pool [extracellular] | several | 3.6.3.44 | ABCB1 or ABCC1 | -
MAR11733: Transport of 2-Hydroxy-Glutarate, Extracellular | 2-Hydroxy-Glutarate [cytosol] → 2-Hydroxy-Glutarate [extracellular] | several | - | - | 16573641 Closed in the default model.
MAR11735: Transport of Glutarate, Extracellular | Glutarate [cytosol] → Glutarate [extracellular] | several | - | - | - Closed in the default model.
MAR11737: Transport of 7Z, 10Z-Hexadecadienoic Acid into Cytosol | 7Z,10Z-Hexadecadienoic Acid [mitochondria] + H+ [inner mitochondria] → H+ [mitochondria] + 7Z,10Z-Hexadecadienoic Acid [cytosol] | several | - | UCP1 | 20388489, 18628202, 11446442, 10428973
MAR11738: Transport of 7Z, 10Z-Hexadecadienoic Acid into Extracellular Space | ATP [cytosol] + H2O [cytosol] + 7Z,10Z-Hexadecadienoic Acid [cytosol] → ADP [cytosol] + H+ [cytosol] + Pi [cytosol] + 7Z,10Z-Hexadecadienoic Acid [extracellular] | several | - | - | 24653705, 9831619, 5555776, 23104810
MAR11741: Transport of 7, 10, 13-Hexadecatrienoic Acid into Cytosol | (Z,Z,Z)-7,10,13-Hexadecatrienoic Acid [mitochondria] + H+ [inner mitochondria] → H+ [mitochondria] + (Z,Z,Z)-7,10,13-Hexadecatrienoic Acid [cytosol] | several | - | UCP1 | 20388489, 18628202, 11446442, 10428973
MAR11742: Transport of 7, 10, 13-Hexadecatrienoic Acid into Extracellular Space | ATP [cytosol] + H2O [cytosol] + (Z,Z,Z)-7,10,13-Hexadecatrienoic Acid [cytosol] → ADP [cytosol] + H+ [cytosol] + Pi [cytosol] + (Z,Z,Z)-7,10,13-Hexadecatrienoic Acid [extracellular] | several | - | - | 24653705, 9831619, 5555776, 23104810
MAR11746: Transport of Trans-Delta-2-Heptadecanoic Acid, Mitochondrial | Trans-Delta-2-Heptadecanoic Acid [mitochondria] + H+ [inner mitochondria] → H+ [mitochondria] + Trans-Delta-2-Heptadecanoic Acid [cytosol] | several | - | UCP1 | 20388489, 18628202, 11446442, 10428973
MAR11747: Transport of Trans-Delta-2-Heptadecanoic Acid, Extracellular | ATP [cytosol] + H2O [cytosol] + Trans-Delta-2-Heptadecanoic Acid [cytosol] → ADP [cytosol] + H+ [cytosol] + Pi [cytosol] + Trans-Delta-2-Heptadecanoic Acid [extracellular] | several | - | - | 24653705, 9831619, 5555776, 23104810
MAR11750: Transport of Trans, Cis, Cis-2, 11, 14-Eicosatrienoic Acid | ATP [cytosol] + H2O [cytosol] + Trans,Cis,Cis-2,11,14-Eicosatrienoic Acid [cytosol] → ADP [cytosol] + H+ [cytosol] + Pi [cytosol] + Trans,Cis,Cis-2,11,14-Eicosatrienoic Acid [extracellular] | several | - | - | -
MAR11753: Transport of 5, 8, 11, 14, 17-Eicosapentenoic Acid, Mitochondrial | 5,8,11,14,17-Eicosapentenoic Acid [mitochondria] + H+ [inner mitochondria] → H+ [mitochondria] + 5,8,11,14,17-Eicosapentenoic Acid [cytosol] | several | - | UCP1 | 20388489, 18628202, 11446442, 10428973
MAR11754: Transport of 5, 8, 11, 14, 17-Eicosapentenoic Acid, Extracellular Space | ATP [cytosol] + H2O [cytosol] + 5,8,11,14,17-Eicosapentenoic Acid [cytosol] → ADP [cytosol] + H+ [cytosol] + Pi [cytosol] + 5,8,11,14,17-Eicosapentenoic Acid [extracellular] | several | - | - | 24653705, 9831619, 5555776, 23104810
MAR11757: Transport of Androst-4-Ene-3, 17-Dione, Extracellular | 4-androstene-3,17-dione [cytosol] + ATP [cytosol] + H2O [cytosol] → ADP [cytosol] + H+ [cytosol] + Pi [cytosol] + 4-androstene-3,17-dione [extracellular] | several | - | ABCB1 | 15290871
MAR11761: Transport of 5Alpha-Androstane-3Alpha, 17Beta-Diol, Extracellular | 5alpha-androstane-3alpha,17beta-diol [cytosol] + ATP [cytosol] + H2O [cytosol] → ADP [cytosol] + H+ [cytosol] + Pi [cytosol] + 5alpha-androstane-3alpha,17beta-diol [extracellular] | several | - | ABCB1 | 15290871
MAR11762: Transport of 2-Hydroxyestradiol-17Beta, Extracellular | 2-hydroxyestradiol-17beta [cytosol] + ATP [cytosol] + H2O [cytosol] → ADP [cytosol] + H+ [cytosol] + Pi [cytosol] + 2-hydroxyestradiol-17beta [extracellular] | several | - | ABCB1 | 15290871 Closed in the default model.
MAR11763: Transport of 2-Methoxyestrone, Extracellular | 2-methoxyestrone [cytosol] + ATP [cytosol] + H2O [cytosol] → ADP [cytosol] + H+ [cytosol] + Pi [cytosol] + 2-methoxyestrone [extracellular] | several | - | ABCB1 | 15290871 Closed in the default model.
MAR11764: Transport of 2-Methoxyestradiol-17Beta, Extracellular | 2-methoxyestradiol-17beta [cytosol] + ATP [cytosol] + H2O [cytosol] → ADP [cytosol] + H+ [cytosol] + Pi [cytosol] + 2-methoxyestradiol-17beta [extracellular] | several | - | ABCB1 | 15290871
MAR11765: Transport of 21-Hydroxyallopregnanolone, Extracellular | 21-hydroxyallopregnanolone [cytosol] + ATP [cytosol] + H2O [cytosol] → ADP [cytosol] + H+ [cytosol] + Pi [cytosol] + 21-hydroxyallopregnanolone [extracellular] | several | - | ABCB1 | 15290871
MAR11766: Transport of 11-Deoxycortisol, Extracellular | 11-deoxycortisol [cytosol] + ATP [cytosol] + H2O [cytosol] → ADP [cytosol] + H+ [cytosol] + Pi [cytosol] + 11-deoxycortisol [extracellular] | several | - | ABCB1 | 15290871
MAR11767: Transport of 11-Deoxycorticosterone, Extracellular | 11-deoxycorticosterone [cytosol] + ATP [cytosol] + H2O [cytosol] → ADP [cytosol] + H+ [cytosol] + Pi [cytosol] + 11-deoxycorticosterone [extracellular] | several | - | ABCB1 | 15290871
MAR11768: Transport of Pregnenolone, Extracellular | ATP [cytosol] + H2O [cytosol] + pregnenolone [cytosol] → ADP [cytosol] + H+ [cytosol] + Pi [cytosol] + pregnenolone [extracellular] | several | - | ABCB1 | 15290871
MAR11769: Transport of Allopregnanolone, Extracellular | allopregnanolone [cytosol] + ATP [cytosol] + H2O [cytosol] → ADP [cytosol] + H+ [cytosol] + Pi [cytosol] + allopregnanolone [extracellular] | several | - | ABCB1 | 15290871
MAR11770: Transport of 17Alpha-Hydroxyprogesterone, Extracellular | 17alpha-hydroxyprogesterone [cytosol] + ATP [cytosol] + H2O [cytosol] → ADP [cytosol] + H+ [cytosol] + Pi [cytosol] + 17alpha-hydroxyprogesterone [extracellular] | several | - | ABCB1 | 15290871
MAR11771: Transport of 17Alpha-Hydroxypregnenolone, Extracellular | 17alpha-hydroxypregnenolone [cytosol] + ATP [cytosol] + H2O [cytosol] → ADP [cytosol] + H+ [cytosol] + Pi [cytosol] + 17alpha-hydroxypregnenolone [extracellular] | several | - | ABCB1 | 15290871
MAR11772: Transport of 5Alpha-Pregnane-3, 20-Dione, Extracellular | 5alpha-pregnane-3,20-dione [cytosol] + ATP [cytosol] + H2O [cytosol] → ADP [cytosol] + H+ [cytosol] + Pi [cytosol] + 5alpha-pregnane-3,20-dione [extracellular] | several | - | ABCB1 | 15290871
MAR11773: Transport of Pregnenolone Sulfate, Extracellular | ATP [cytosol] + H2O [cytosol] + pregnenolone sulfate [cytosol] → ADP [cytosol] + H+ [cytosol] + Pi [cytosol] + pregnenolone sulfate [extracellular] | several | - | ABCB1 | 15290871
MAR11774: Transport of 17Alpha-Hydroxypregnenolone Sulfate, Extracellular | 17alpha-hydroxypregnenolone sulfate [cytosol] + ATP [cytosol] + H2O [cytosol] → ADP [cytosol] + H+ [cytosol] + Pi [cytosol] + 17alpha-hydroxypregnenolone sulfate [extracellular] | several | - | ABCB1 | 15290871
MAR11778: Transport (ATP-Dependent) into Extracellular Space | 4-hydroxy-2-nonenal [cytosol] + ATP [cytosol] + H2O [cytosol] → ADP [cytosol] + H+ [cytosol] + Pi [cytosol] + 4-hydroxy-2-nonenal [extracellular] | several | 3.6.3.44 | ABCC1 | 17121932
MAR11779: Transport by Glut-5 Transporter into Extracellular Space | D-glucarate [extracellular] ⇌ D-glucarate [cytosol] | several | - | SLC2A5 | 23084044
MAR11780: 2-Hydroxyphenylacetate Proton Symport, Cytosol | 2-hydroxyphenylacetate [cytosol] + H+ [cytosol] ⇌ H+ [extracellular] + 2-hydroxyphenylacetate [extracellular] | several | 3.6.3.44 | SLC16A1 | 15686408
MAR11781: N (8)-Acetylspermidinium Transport, Cytosol | N8-acetylspermidine [cytosol] ⇌ N8-acetylspermidine [extracellular] | several | - | SLC22A1 | 23851697
MAR11783: Facilitated Diffusion Through Uniport Oct2 into Extracellular Space | N-methylsalsolinol [cytosol] → N-methylsalsolinol [extracellular] | several | - | SLC22A2 | 17460754 Closed in the default model.
MAR11790: Transport by Pmat Transporter into Extracellular Space | H+ [cytosol] + N-methylsalsolinol [cytosol] ⇌ H+ [extracellular] + N-methylsalsolinol [extracellular] | several | 3.6.3.44 | SLC29A4 | 26376205
MAR11784: Facilitated Diffusion Through Uniport Oct2 into Extracellular Space | salsolinol [cytosol] ⇌ salsolinol [extracellular] | several | 3.6.3.44 | SLC22A2 | 17460754
MAR11785: Transport by Monocarboxylate Transporter-2 into Extracellular Space | H+ [extracellular] + 2-oxobutyrate [extracellular] ⇌ 2-oxobutyrate [cytosol] + H+ [cytosol] | several | - | SLC16A7 | 9786900, 17502341
MAR05348 | 2-oxobutyrate [cytosol] + H+ [cytosol] → 2-oxobutyrate [mitochondria] + H+ [mitochondria] | several | - | SLC16A8 or SLC16A6 or SLC16A7 or SLC16A3 or SLC16A1 or SLC16A4 or SLC16A5 | 12107270, 12739169, 12829793, 17245649, 18375207, 8476015, 8557697, 9786900
MAR05349 | 2-oxobutyrate [mitochondria] + H+ [inner mitochondria] → 2-oxobutyrate [cytosol] + H+ [mitochondria] | several | - | SLC16A8 or SLC16A6 or SLC16A7 or SLC16A3 or SLC16A1 or SLC16A4 or SLC16A5 | 17603022, 6240978, 7876265 Closed in the default model.
MAR11786: Transport by ABCg2 into Extracellular Space | ATP [cytosol] + H2O [cytosol] + protoporphyrin [cytosol] → ADP [cytosol] + H+ [cytosol] + Pi [cytosol] + protoporphyrin [extracellular] | several | 3.6.3.44 | ABCG2 | 20705604
MAR11788: Tyraminium Proton Symport, Cytosol | H+ [cytosol] + tyramine [cytosol] ⇌ H+ [extracellular] + tyramine [extracellular] | several | 3.6.3.44 | SLC29A4 | 16099839
MAR11789: Tryptaminium Transport, Cytosol | H+ [cytosol] + tryptamine [cytosol] ⇌ H+ [extracellular] + tryptamine [extracellular] | several | - | SLC29A4 | 16099839, 22396231
MAR11791: Transport in via Sodium Symport into Extracellular Space | Na+ [extracellular] + selenomethionine [extracellular] → Na+ [cytosol] + selenomethionine [cytosol] | several | - | (CLTRN and SLC6A19) or (ACE2 and SLC6A19) or SLC38A1 or SLC38A2 or SLC22A5 or SLC6A14 | 2723818 Closed in the default model.
MAR11960: Assumed Passive Diffusion into Extracellular Space | selenomethionine [extracellular] ⇌ selenomethionine [cytosol] | several | - | - | -
MAR11793: Transport (ATP-Dependent) into Extracellular Space | 5(S)-HEPE [cytosol] + ATP [cytosol] + H2O [cytosol] → ADP [cytosol] + H+ [cytosol] + Pi [cytosol] + 5(S)-HEPE [extracellular] | several | - | ABCC1 or ABCC4 | 18353444, 23945567
MAR11794: Transport (ATP-Dependent) into Extracellular Space | 5,15-DiHETE [cytosol] + ATP [cytosol] + H2O [cytosol] → ADP [cytosol] + H+ [cytosol] + Pi [cytosol] + 5,15-DiHETE [extracellular] | several | 3.6.3.44 | ABCC1 or ABCC4 | 18353444, 23945567
MAR11795: Transport (ATP-Dependent) into Extracellular Space | 15-deoxy-prostaglandin J2 [cytosol] + ATP [cytosol] + H2O [cytosol] → ADP [cytosol] + H+ [cytosol] + Pi [cytosol] + 15-deoxy-prostaglandin J2 [extracellular] | several | - | ABCC1 or ABCC4 | 12835412, 18353444 Closed in the default model.
MAR11796: Transport (ATP-Dependent) into Extracellular Space | 11-dehydro-thromboxane B2 [cytosol] + ATP [cytosol] + H2O [cytosol] → ADP [cytosol] + H+ [cytosol] + Pi [cytosol] + 11-dehydro-thromboxane B2 [extracellular] | several | 3.6.3.44 | ABCC1 or ABCC4 | 12835412, 18353444
MAR11801: Transport by Ent1/Ent2 into Extracellular Space | quinonoid dihydrobiopterin [extracellular] ⇌ quinonoid dihydrobiopterin [cytosol] | several | - | SLC29A1 or SLC29A2 | 20956085
MAR11802: Export Mediated by ATP Binding Cassette (ABC) Transporters | ATP [cytosol] + H2O [cytosol] + sphingosine-1-phosphate [cytosol] → ADP [cytosol] + H+ [cytosol] + Pi [cytosol] + sphingosine-1-phosphate [extracellular] | several | 3.6.3.44 | ABCC1 or ABCA1 | -
MAR11806: Tyraminium Transport, Cytosol | tyramine [cytosol] → tyramine [extracellular] | several | 3.6.3.44 | SLC22A2 or SLC22A3 or SLC22A1 | 16722235 Closed in the default model.